One subsystem of Path2Models BMID000000141614, a genome-scale metabolic model of Acetobacter pasteurianus IFO 3283-22: 3 reactions and 4 genes.
The model assigns no subsystems; reactions are grouped by the KEGG pathway of their KEGG reaction, so a group may be only a fragment of its pathway. Arrows are two-way because the pipeline did not curate directions.

1. Glutathione: 15-HPETE oxidoreductase, EC 1.11.1.9
   15(S)-HPETE(1-) + 2 glutathione <-> glutathione disulfide(2-) + H2O + 15(S)-HETE(1-)  (intracellular)
   Genes: APA22_16240

2. Glutathione: 5-HPETE oxidoreductase, EC 1.11.1.9
   2 glutathione + 5(S)-HPTE <-> glutathione disulfide(2-) + H2O + 5-hydroxy-6E,8Z,11Z,14Z-icosatetraenoate  (intracellular)
   Genes: APA22_16240

3. (5-Glutamyl)-peptide:amino-acid 5-glutamyltransferase, EC 2.3.2.2
   H(+) + an L-amino acid + leukotriene C4 <-> 5-L-glutamyl amino acid + leukotriene D4  (intracellular)
   Genes: APA22_00430 or APA22_02770 or APA22_12980

Subsystem: Arachidonic acid metabolism